2702.475 (emmamglass/bacterialvaginosis_interactions): Lysine biosynthesis
Organism: Gardnerella vaginalis
4 reactions and 6 genes.
The model file names no subsystems; reactions are grouped by the subsystem or pathway that their identifiers have in BiGG, VMH, KEGG or MetaCyc, so a group may be only a fragment of its pathway.
Identifiers like smn:SMA_1759 are KEGG genes, often of other species, which seem to stand in for this genome's matching genes.

1. N-Succinyl-LL-2,6-diaminoheptanedioate amidohydrolase, EC 3.5.1.18
   N-Succinyl-L-2,6-diaminopimelate + H2O ⇌ Succinate + LL-2,6-Diaminopimelate  (cytosol)
   Genes: smn:SMA_1759

2. Udp-N-Acetylmuramoyl-L-Alanyl-D-Glutamate:(L)-Meso-2,6-Diaminoheptanedioate Gamma-Ligase (Adp-Forming), EC 6.3.2.13
   meso-2,6-Diaminopimelate + UDP-N-acetylmuramoyl-L-alanyl-D-glutamate + ATP → UDP-N-acetylmuramoyl-L-alanyl-D-gamma-glutamyl-meso-2-6-diaminopimelate + ADP + Phosphate + H+  (cytosol)
   Genes: sclf:BB341_21610 or blo:BL1356

3. UDP-N-acetylmuramoyl-L-alanyl-D-glutamyl-meso-2,6-diaminopimeloyl-D-alanyl-D-alanine synthetase, EC 6.3.2.10, 6.3.2.15
   ATP + Ala-Ala + UDP-N-acetylmuramoyl-L-alanyl-D-gamma-glutamyl-meso-2-6-diaminopimelate ⇌ UDP-N-acetylmuramoyl-L-alanyl-D-glutamyl-6-carboxy-L-lysyl-D-alanyl- D-alanine + ADP + Phosphate + H+  (cytosol)
   Genes: slac:SKTS_14590 or gva:HMPREF0424_1105

4. Acetyl-L,L-diaminopimelate aminotransferase, EC 2.6.1.-
   N-acetyl-LL-2,6-diaminopimelate + 2-Oxoglutarate ⇌ L-2-Acetamido-6-oxopimelate + L-Glutamate  (cytosol)
   Genes: ppy:PPE_03297